Organism: Mus musculus
Category: Metabolic
Propagated by homology from PW024918

Description:
A triglyceride (TG, triacylglycerol, TAG, or triacylglyceride) is an ester derived from glycerol and three fatty acids. Triglycerides are the main constituents of body fat in humans and other animals, as well as vegetable fat. They are also present in the blood to enable the bidirectional transference of adipose fat and blood glucose from the liver, and are a major component of human skin oils. (Wikipedia) De novo biosynthesis of triglycerides is also known as the phosphatidic acid pathway, and it is mainly associated with the liver and adipose tissue. All membrane-localized enzymes are coloured dark green in the image. First, dihydroxyacetone phosphate (or glycerone phosphate) from glycolysis is used by the cytosolic enzyme glycerol-3-phosphate dehydrogenase [NAD(+)] to synthesize sn-glycerol 3-phosphate. Second, the mitochondrial outer membrane enzyme glycerol-3-phosphate acyltransferase esterifies an acyl-group to the sn-1 position of sn-glycerol 3-phosphate to form 1-acyl-sn-glycerol 3-phosphate (lysophosphatidic acid or LPA). The next three steps are localized to the endoplasmic reticulum membrane. The enzyme 1-acyl-sn-glycerol-3-phosphate acyltransferase converts LPA into phosphatidic acid (1,2-diacyl-sn-glycerol 3-phosphate) by esterifying an acyl-group to the sn-2 position of the glycerol backbone. Next, magnesium-dependent phosphatidate phosphatase catalyzes the conversion of phosphatidic acid into diacylglycerol. Last, the enzyme diacylglycerol O-acyltransferase synthesizes triacylglycerol from diacylglycerol and a fatty acyl-CoA.

Reactions among these elements:
1. Dihydroxyacetone phosphate + NADH => Glycerol 3-phosphate + NAD; catalyst: Glycerol-3-phosphate dehydrogenase [NAD(+)], cytoplasmic (Gpd1)
2. Nervonoyl-CoA + Glycerol 3-phosphate => Coenzyme A + LysoPA(24:1(15Z)/0:0); catalyst: Glycerol-3-phosphate acyltransferase (Gpam)
3. LysoPA(24:1(15Z)/0:0) + Osbondoyl-CoA => Coenzyme A + PA(24:1(15Z)/22:5(4Z,7Z,10Z,13Z,16Z)); catalyst: 1-Acyl-sn-glycerol-3-phosphate acyltransferase
4. PA(24:1(15Z)/22:5(4Z,7Z,10Z,13Z,16Z)) + Water => DG(24:1(15Z)/22:5(4Z,7Z,10Z,13Z,16Z)/0:0) + Phosphate; catalyst: Phosphatidate phosphatase
5. DG(24:1(15Z)/22:5(4Z,7Z,10Z,13Z,16Z)/0:0) + Osbondoyl-CoA => TG(24:1(15Z)/22:5(4Z,7Z,10Z,13Z,16Z)/22:5(4Z,7Z,10Z,13Z,16Z)) + Coenzyme A; catalyst: Diacylglycerol O-acyltransferase

Proteins:
Glycerol-3-phosphate dehydrogenase [NAD(+)], cytoplasmic (Gpd1, P13707); Glycerol-3-phosphate dehydrogenase [NAD(+)], cytoplasmic (Gpd1, Q5DTS5); Glycerol-3-phosphate acyltransferase; 1-acyl-sn-glycerol-3-phosphate acyltransferase

Genes in the diagram:
Gpam, Agpat1, Lpin1, Dgat1

Metabolites:
Coenzyme A; DG(24:1(15Z)/22:5(4Z,7Z,10Z,13Z,16Z)/0:0); Dihydroxyacetone phosphate; Glycerol 3-phosphate; Hydrogen Ion; LysoPA(24:1(15Z)/0:0); NAD; NADH; Nervonoyl-CoA; Osbondoyl-CoA; PA(24:1(15Z)/22:5(4Z,7Z,10Z,13Z,16Z)); Phosphate; TG(24:1(15Z)/22:5(4Z,7Z,10Z,13Z,16Z)/22:5(4Z,7Z,10Z,13Z,16Z)); Water

Pathway: De Novo Triacylglycerol Biosynthesis TG(24:1(15Z)/22:5(4Z,7Z,10Z,13Z,16Z)/22:5(4Z,7Z,10Z,13Z,16Z)) (PW139044)